One subsystem of AGORA2 Ruminococcaceae nov ERR1203965, a genome-scale metabolic model of Ruminococcaceae nov ERR1203965, version 2.01: 15 reactions and 21 genes.

1. aldehyde dehydrogenase (aminoacetaldehyde, nad[c]), EC 1.2.1.3
   Aminoacetaldehyde + H2O + NAD+ <=> Glycine + 2 H+ + NADH  (cytosol)
   Genes: ERR1203965.contigs.RAST.CDS.29

2. acetate kinase, EC 2.7.2.1
   Acetate + ATP <=> Acetyl phosphate + ADP  (cytosol)
   Genes: ERR1203965.contigs.RAST.CDS.3040

3. phosphotransacetylase, EC 2.3.1.8
   Acetyl-CoA + phosphate <=> Acetyl phosphate + CoA  (cytosol)
   Genes: ERR1203965.contigs.RAST.CDS.3256 or ERR1203965.contigs.RAST.CDS.123

4. alcohol dehydrogenase (butanol), EC 1.1.1.-
   butanol + NAD+ <=> Butanal + H+ + NADH  (cytosol)
   Genes: unknown gene and ERR1203965.contigs.RAST.CDS.158

5. Dihydroxyacetone phosphotransferase, EC 2.7.1.121
   glycerone + Phosphoenolpyruvate => Dihydroxyacetone phosphate + Pyruvate  (cytosol)
   Genes: ERR1203965.contigs.RAST.CDS.52 or (ERR1203965.contigs.RAST.CDS.2223 or ERR1203965.contigs.RAST.CDS.53)

6. Methylglyoxal Synthase, EC 4.2.3.3
   Dihydroxyacetone phosphate => methylglyoxal + phosphate  (cytosol)
   Genes: ERR1203965.contigs.RAST.CDS.603

7. Lactoylglutathione Lyase, EC 4.4.1.5
   Reduced glutathione + methylglyoxal => (R)-S-lactoylglutathionate(1-)  (cytosol)
   Genes: ERR1203965.contigs.RAST.CDS.224

8. Hydroxyacylglutathione Hydrolase, EC 3.1.2.6
   H2O + (R)-S-lactoylglutathionate(1-) => Reduced glutathione + H+ + D-lactate  (cytosol)
   Genes: ERR1203965.contigs.RAST.CDS.2300

9. pyruvate formate lyase, EC 2.3.1.54
   CoA + Pyruvate => Acetyl-CoA + Formate  (cytosol)
   Genes: ERR1203965.contigs.RAST.CDS.1536 or ERR1203965.contigs.RAST.CDS.1535

10. Acetyl-CoA:carbon-dioxide ligase (ADP-forming), EC 6.4.1.2
   Acetyl-CoA + Carboxybiotin-carboxyl-carrier protein => Holocarboxylase (biotin covalent bound to Lys residue of apoC) + Malonyl-CoA  (cytosol)
   Genes: (ERR1203965.contigs.RAST.CDS.1187 or ERR1203965.contigs.RAST.CDS.1740) and (ERR1203965.contigs.RAST.CDS.1187 or ERR1203965.contigs.RAST.CDS.1741)

11. Pyruvate-flavodoxin oxidoreductase (EC 1.2.7.-), EC 1.2.7.1
   Acetyl-CoA + CO2 + Reduced ferredoxin <=> CoA + Oxidized ferredoxin + H+ + Pyruvate  (cytosol)
   Genes: ERR1203965.contigs.RAST.CDS.856

12. L-Lactate dehydrogenase, irreversible
   2 Ferricytochrome c + L-lactate => 2 Ferrocytochrome C + 2 H+ + Pyruvate  (cytosol)
   Genes: ERR1203965.contigs.RAST.CDS.2600 or ERR1203965.contigs.RAST.CDS.1224 or ERR1203965.contigs.RAST.CDS.2999

13. L-Lactate dehydrogenase (ubiquinone), EC 1.1.2.3
   L-lactate + Ubiquinone-8 => Pyruvate + Ubiquinol-8  (cytosol)
   Genes: ERR1203965.contigs.RAST.CDS.2600 or ERR1203965.contigs.RAST.CDS.1224 or ERR1203965.contigs.RAST.CDS.2999

14. L-Lactate dehydrogenase (menaquinone), EC 1.1.2.3
   L-lactate + Menaquinone 8 => Menaquinol 8 + Pyruvate  (cytosol)
   Genes: ERR1203965.contigs.RAST.CDS.2600 or ERR1203965.contigs.RAST.CDS.1224 or ERR1203965.contigs.RAST.CDS.2999

15. Malic Enzyme (NADP), EC 1.1.1.40
   L-malate + NADP+ => CO2 + NADPH + Pyruvate  (cytosol)
   Genes: ERR1203965.contigs.RAST.CDS.1807

Subsystem: Pyruvate metabolism